# Carbon fixation pathways in prokaryotes - Helicobacter pylori Shi169
KEGG pathway hhq00720
Organism: Helicobacter pylori Shi169 (Prokaryotes > Bacteria > Campylobacterota > Helicobacter)
Genes are placed on KEGG's reference pathway by orthology. The organism may not use every step.
Only part of this genome's gene assignments is listed here.
Class: Metabolism > Energy metabolism

Carbon fixation is an important pathway for autotrophs living in various environments. Plants and cyanobacteria fix CO2 as organic compounds using solar energy mainly by the reductive pentose phosphate cycle (also called Calvin cycle, Calvin-Benson cycle, or Calvin-Benson-Bassham cycle). There are, at least, five additional carbon fixation pathways known to exist in autotrophic bacteria and archaea, which differ in reducing compounds, energy source, and oxygen sensitivity of enzymes. (i) The reductive citric acid cycle (Arnon-Buchanan cycle) is found in microaerophiles and anaerobes, such as green sulfur bacteria. In one complete turn of this cycle, four molecules of CO2 are fixed by the enzymes that are sensitive to oxygen, resulting in the production of one molecule of oxaloacetate, which is itself an intermediate of the cycle. (ii) The reductive acetyl-CoA pathway (Wood-Ljungdahl pathway) is found in strictly anaerobic bacteria and archaea (Proteobacteria, Planctomycetes, Spirochaetes, and Euryarchaeota), some of which are methane-forming. A bifunctional enzyme, carbon monoxide dehydrogenase/acetyl-CoA synthase, catalyzes the reactions from CO2 to CO and from CO2 to a methyl group, and then to generate acetyl-CoA. (iii) The 3-hydroxypropionate bicycle is found in some green non-sulphur bacteria of the family Chloroflexaceae. In one complete turn of this bicycle, three molecules of bicarbonate are converted into one molecule of pyruvate. In addition, this bicycle provides the secondary benefit of useful intermediates for biosynthesis: acetyl-CoA, glyoxylate, and succinyl-CoA. (iv) The hydroxypropionate-hydroxybutyrate cycle is found in aerobic Crenarchaeota, Acidianus, Metallosphaera, and Sulfolobales. Some of the intermediates and the carboxylation reactions are the same as in the 3-hydroxypropionate bicycle. One complete turn of this cycle generates two molecules of acetyl-CoA, one of which is reutilized in the the cycle and the other is removed for cell material biosynthesis. (v) The dicarboxylate-hydroxybutyrate cycle was named after its intermediates: succinate (a kind of dicarboxylate) and hydroxybutyrate. This cycle has been found only in Ignicoccus hospitals, a strictly anaerobic hyperthermophilic archaea. Recent genome study suggests that this cycle may exist in Desulfurococcales (to which Ignicoccus belongs) and Thermoproteales (a taxon close to the origin of archaea). The first half of the cycle, from acetyl-CoA to succinate-CoA, corresponds to the reductive citric acid cycle and the latter half of the cycle, from succinate-CoA to two molecules of acetyl-CoA, corresponds to the hydroxypropionate-hydroxybutyrate cycle.

Reductive citrate cycle (Arnon-Buchanan cycle) (module M00173, partly present):
Step 1: Acetyl-CoA => Pyruvate. 2 Reduced ferredoxin + Acetyl-CoA + CO2 + 2 H+ <=> 2 Oxidized ferredoxin + Pyruvate + CoA (R01196, EC 1.2.7.1, 1.2.7.11). Catalysed by pyruvate ferredoxin oxidoreductase alpha subunit: porA (HPSH169_05480); pyruvate ferredoxin oxidoreductase beta subunit: HPSH169_05485; pyruvate ferredoxin oxidoreductase delta subunit: porD (HPSH169_05475); pyruvate ferredoxin oxidoreductase gamma subunit: HPSH169_05470; 2-oxoglutarate/2-oxoacid ferredoxin oxidoreductase subunit alpha: oorA (HPSH169_03040); 2-oxoglutarate/2-oxoacid ferredoxin oxidoreductase subunit beta: oorB (HPSH169_03045). Alternatively: Pyruvate + CoA + Oxidized flavodoxin <=> Acetyl-CoA + CO2 + Reduced flavodoxin (R10866, EC 1.2.8.1). Catalysed by pyruvate synthase (flavodoxin) subunit B: HPSH169_05485; pyruvate synthase (flavodoxin) subunit C: HPSH169_05470; pyruvate synthase (flavodoxin) subunit D: porD.
Step 2: Pyruvate => Phosphoenolpyruvate. ATP + Pyruvate + H2O <=> AMP + Phosphoenolpyruvate + Orthophosphate (R00199, EC 2.7.9.2). Catalysed by pyruvate, water dikinase: HPSH169_00580.
Step 3: Phosphoenolpyruvate => Oxaloacetate. Reaction R00345.
Step 4: Oxaloacetate => (S)-Malate. Reaction R00342.
Step 5: (S)-Malate <=> Fumarate. (S)-Malate <=> Fumarate + H2O (R01082, EC 4.2.1.2). Catalysed by fumarate hydratase, class II: fumC (HPSH169_06580).
Step 6: Fumarate <=> Succinate. Quinone + Succinate <=> Hydroquinone + Fumarate (R02164, EC 1.3.5.1). Catalysed by succinate dehydrogenase flavoprotein subunit: HPSH169_00945; succinate dehydrogenase iron-sulfur subunit: frdB (HPSH169_00940).
Step 7: Succinate => Succinyl-CoA. Reaction R00405.
Step 8: Succinyl-CoA => 2-Oxoglutarate. 2 Reduced ferredoxin + Succinyl-CoA + CO2 + 2 H+ <=> 2 Oxidized ferredoxin + 2-Oxoglutarate + CoA (R01197, EC 1.2.7.11, 1.2.7.3). Catalysed by 2-oxoglutarate/2-oxoacid ferredoxin oxidoreductase subunit alpha: oorA; 2-oxoglutarate/2-oxoacid ferredoxin oxidoreductase subunit beta: oorB; 2-oxoglutarate ferredoxin oxidoreductase subunit delta: oorD (HPSH169_03035); 2-oxoglutarate ferredoxin oxidoreductase subunit gamma: oorC (HPSH169_03050).
Step 9: 2-Oxoglutarate => Isocitrate. Isocitrate + NADP+ <=> 2-Oxoglutarate + CO2 + NADPH + H+ (R00267, EC 1.1.1.42). Catalysed by isocitrate dehydrogenase: HPSH169_00125.
Step 10: Isocitrate => cis-Aconitate. Isocitrate <=> cis-Aconitate + H2O (R01900, EC 4.2.1.3). Catalysed by aconitate hydratase 2 / 2-methylisocitrate dehydratase: HPSH169_03995.
Step 11: cis-Aconitate => Citrate. Citrate <=> cis-Aconitate + H2O (R01325, EC 4.2.1.3). Catalysed by aconitate hydratase 2 / 2-methylisocitrate dehydratase: HPSH169_03995.
Step 12: Citrate => (3S)-Citryl-CoA. Reaction R01322.
Step 13: (3S)-Citryl-CoA => Oxaloacetate + Acetyl-CoA. Reaction R00354.

Further reactions:
  Acetyl-CoA => Malonyl-CoA. ATP + Acetyl-CoA + HCO3- <=> ADP + Orthophosphate + Malonyl-CoA (R00742, EC 6.4.1.2). Catalysed by acetyl-CoA carboxylase, biotin carboxylase subunit: HPSH169_05350; acetyl-CoA carboxylase carboxyl transferase subunit alpha: HPSH169_02870; acetyl-CoA carboxylase carboxyl transferase subunit beta: HPSH169_04835; acetyl-CoA carboxylase biotin carboxyl carrier protein: HPSH169_05345.
  Acetoacetyl-CoA => Acetyl-CoA. 2 Acetyl-CoA <=> CoA + Acetoacetyl-CoA (R00238, EC 2.3.1.9). Catalysed by acetyl-CoA C-acetyltransferase: HPSH169_03550.
  10-Formyltetrahydrofolate => 5,10-Methenyltetrahydrofolate. 5,10-Methenyltetrahydrofolate + H2O <=> 10-Formyltetrahydrofolate + H+ (R01655, EC 3.5.4.9). Catalysed by methylenetetrahydrofolate dehydrogenase (NADP+) / methenyltetrahydrofolate cyclohydrolase: HPSH169_02970.
  5,10-Methenyltetrahydrofolate => 5,10-Methylenetetrahydrofolate. 5,10-Methylenetetrahydrofolate + NADP+ <=> 5,10-Methenyltetrahydrofolate + NADPH (R01220, EC 1.5.1.5). Catalysed by methylenetetrahydrofolate dehydrogenase (NADP+) / methenyltetrahydrofolate cyclohydrolase: HPSH169_02970.
  Acetyl-CoA <=> Acetyl phosphate. Acetyl-CoA + Orthophosphate <=> CoA + Acetyl phosphate (R00230, EC 2.3.1.8). Catalysed by phosphate acetyltransferase: HPSH169_04590.
  Acetate => Acetyl-CoA. ATP + Acetate + CoA <=> AMP + Diphosphate + Acetyl-CoA (R00235, EC 6.2.1.1). Catalysed by acetyl-CoA synthetase: HPSH169_02195.
